# Phenylalanine metabolism - Klebsiella michiganensis KCTC 1686
KEGG pathway kox00360
Organism: Klebsiella michiganensis KCTC 1686 (Prokaryotes > Bacteria > Enterobacteria > Klebsiella)
Projected from a reference pathway through KEGG orthologs, so not all of it need apply to this organism.
Class: Metabolism > Amino acid metabolism

## Phenylacetate degradation, phenylaxetate => acetyl-CoA/succinyl-CoA (module M00878, complete in this genome)
1. Phenylacetic acid => Phenylacetyl-CoA. ATP + Phenylacetic acid + CoA <=> AMP + Diphosphate + Phenylacetyl-CoA (R02539, EC 6.2.1.30). Catalysed by phenylacetate-CoA ligase: KOX_19470.
2. Phenylacetyl-CoA => 2-(1,2-Epoxy-1,2-dihydrophenyl)acetyl-CoA. Phenylacetyl-CoA + Oxygen + NADPH + H+ <=> 2-(1,2-Epoxy-1,2-dihydrophenyl)acetyl-CoA + H2O + NADP+ (R09838, EC 1.14.13.149). Catalysed by ring-1,2-phenylacetyl-CoA epoxidase subunit PaaA: paaA (KOX_19420); ring-1,2-phenylacetyl-CoA epoxidase subunit PaaB: paaB (KOX_19425); ring-1,2-phenylacetyl-CoA epoxidase subunit PaaC: KOX_19430; ring-1,2-phenylacetyl-CoA epoxidase subunit PaaD: KOX_19435; ring-1,2-phenylacetyl-CoA epoxidase subunit PaaE: KOX_19440.
3. 2-(1,2-Epoxy-1,2-dihydrophenyl)acetyl-CoA <=> 2-Oxepin-2(3H)-ylideneacetyl-CoA (R09837, EC 5.3.3.18). Catalysed by 2-(1,2-epoxy-1,2-dihydrophenyl)acetyl-CoA isomerase: KOX_19450.
4. 2-Oxepin-2(3H)-ylideneacetyl-CoA => 3-Oxo-5,6-dehydrosuberyl-CoA semialdehyde. 2-Oxepin-2(3H)-ylideneacetyl-CoA + H2O <=> 3-Oxo-5,6-dehydrosuberyl-CoA semialdehyde (R09836, EC 3.3.2.12). Catalysed by oxepin-CoA hydrolase / 3-oxo-5,6-dehydrosuberyl-CoA semialdehyde dehydrogenase: KOX_19415.
5. 3-Oxo-5,6-dehydrosuberyl-CoA semialdehyde => 3-Oxo-5,6-dehydrosuberyl-CoA. 3-Oxo-5,6-dehydrosuberyl-CoA semialdehyde + NADP+ + H2O <=> 3-Oxo-5,6-dehydrosuberyl-CoA + NADPH + H+ (R09820, EC 1.2.1.91). Catalysed by oxepin-CoA hydrolase / 3-oxo-5,6-dehydrosuberyl-CoA semialdehyde dehydrogenase: KOX_19415.
6. 3-Oxo-5,6-dehydrosuberyl-CoA => 5-Carboxy-2-pentenoyl-CoA. 3-Oxo-5,6-dehydrosuberyl-CoA + CoA <=> 5-Carboxy-2-pentenoyl-CoA + Acetyl-CoA (R09839, EC 2.3.1.223). Catalysed by 3-oxo-5,6-didehydrosuberyl-CoA/3-oxoadipyl-CoA thiolase: KOX_19465; 2-(1,2-epoxy-1,2-dihydrophenyl)acetyl-CoA isomerase: KOX_19450.
7. 5-Carboxy-2-pentenoyl-CoA => (3S)-3-Hydroxyadipyl-CoA. 5-Carboxy-2-pentenoyl-CoA + H2O <=> (3S)-3-Hydroxyadipyl-CoA (R06942, EC 4.2.1.17). Catalysed by enoyl-CoA hydratase: KOX_19445.
8. (3S)-3-Hydroxyadipyl-CoA => 3-Oxoadipyl-CoA. (3S)-3-Hydroxyadipyl-CoA + NAD+ <=> 3-Oxoadipyl-CoA + NADH + H+ (R06941, EC 1.1.1.157). Catalysed by 3-hydroxybutyryl-CoA dehydrogenase: KOX_19455.
9. 3-Oxoadipyl-CoA => Succinyl-CoA. Succinyl-CoA + Acetyl-CoA <=> CoA + 3-Oxoadipyl-CoA (R00829, EC 2.3.1.174). Catalysed by 3-oxo-5,6-didehydrosuberyl-CoA/3-oxoadipyl-CoA thiolase: KOX_19465.

## Trans-cinnamate degradation, trans-cinnamate => acetyl-CoA (module M00545, complete in this genome)
1. trans-Cinnamate => cis-3-(3-Carboxyethenyl)-3,5-cyclohexadiene-1,2-diol. Reaction R06783. No gene is listed for this step.
2. cis-3-(3-Carboxyethenyl)-3,5-cyclohexadiene-1,2-diol => trans-2,3-Dihydroxycinnamate. Reaction R06785. No gene is listed for this step.
3. From the substrate of step 1: trans-Cinnamate => trans-3-Hydroxycinnamate. Reaction R06781. No gene is listed for this step.
4. trans-3-Hydroxycinnamate => trans-2,3-Dihydroxycinnamate. trans-3-Hydroxycinnamate + Oxygen + NADH + H+ <=> trans-2,3-Dihydroxycinnamate + H2O + NAD+ (R06787, EC 1.14.13.127). Catalysed by 3-(3-hydroxy-phenyl)propionate hydroxylase: mhpA (KOX_22695).
5. trans-2,3-Dihydroxycinnamate => 2-Hydroxy-6-ketononatrienedioate. trans-2,3-Dihydroxycinnamate + Oxygen <=> 2-Hydroxy-6-ketononatrienedioate (R06788, EC 1.13.11.16). Catalysed by 2,3-dihydroxyphenylpropionate 1,2-dioxygenase: mhpB (KOX_22690).
6. 2-Hydroxy-6-ketononatrienedioate => 2-Hydroxy-2,4-pentadienoate. 2-Hydroxy-6-ketononatrienedioate + H2O <=> 2-Hydroxy-2,4-pentadienoate + Fumarate (R06789, EC 3.7.1.14). Catalysed by 2-hydroxy-6-oxonona-2,4-dienedioate hydrolase: KOX_22685.
7. 2-Hydroxy-2,4-pentadienoate => 4-Hydroxy-2-oxopentanoate. 2-Hydroxy-2,4-pentadienoate + H2O <=> 4-Hydroxy-2-oxopentanoate (R02601, EC 4.2.1.80). Catalysed by 2-keto-4-pentenoate hydratase: mhpD (KOX_22680).
8. 4-Hydroxy-2-oxopentanoate => Acetaldehyde. Acetaldehyde + Pyruvate <=> 4-Hydroxy-2-oxopentanoate (R00750, EC 4.1.3.39). Catalysed by 4-hydroxy 2-oxovalerate aldolase: KOX_22670.
9. Acetaldehyde <=> Acetyl-CoA. Acetaldehyde + CoA + NAD+ <=> Acetyl-CoA + NADH + H+ (R00228, EC 1.2.1.10). Catalysed by acetaldehyde dehydrogenase: KOX_22675.

## Further reactions
3-(2,3-Dihydroxyphenyl)propanoate => 2-Hydroxy-6-oxonona-2,4-diene-1,9-dioate. 3-(2,3-Dihydroxyphenyl)propanoate + Oxygen <=> 2-Hydroxy-6-oxonona-2,4-diene-1,9-dioate (R04376, EC 1.13.11.16). Catalysed by 2,3-dihydroxyphenylpropionate 1,2-dioxygenase: mhpB.
2-Hydroxy-6-oxonona-2,4-diene-1,9-dioate => Succinate + 2-Hydroxy-2,4-pentadienoate. 2-Hydroxy-2,4-pentadienoate + Succinate <=> 2-Hydroxy-6-oxonona-2,4-diene-1,9-dioate + H2O (R02603, EC 3.7.1.14). Catalysed by 2-hydroxy-6-oxonona-2,4-dienedioate hydrolase: KOX_22685.
3-(3-Hydroxyphenyl)propanoic acid => 3-(2,3-Dihydroxyphenyl)propanoate. 3-(3-Hydroxyphenyl)propanoic acid + Oxygen + NADH + H+ <=> 3-(2,3-Dihydroxyphenyl)propanoate + H2O + NAD+ (R06786, EC 1.14.13.127). Catalysed by 3-(3-hydroxy-phenyl)propionate hydroxylase: mhpA.
Phenylacetyl-CoA => Phenylacetic acid. Phenylacetyl-CoA + H2O <=> Phenylacetic acid + CoA (R09840, EC 3.1.2.-). Catalysed by acyl-CoA thioesterase: KOX_19460.
Phenyllactate <=> Phenylpyruvate. Phenyllactate + NAD+ <=> Phenylpyruvate + NADH + H+ (R01370, EC 1.1.1.237). Catalysed by hydroxycarboxylate dehydrogenase B: KOX_22540, KOX_18735.
Phenylpyruvate <=> L-Phenylalanine. L-Phenylalanine + 2-Oxoglutarate <=> Phenylpyruvate + L-Glutamate (R00694, EC 2.6.1.1, 2.6.1.57, 2.6.1.9). Catalysed by aspartate aminotransferase: KOX_16370; aspartate aminotransferase: KOX_16095; histidinol-phosphate aminotransferase: KOX_25040; aromatic-amino-acid transaminase: KOX_08310.
D-Phenylalanine => Phenylpyruvate. D-Phenylalanine + H2O + Quinone <=> Phenylpyruvate + Ammonia + Hydroquinone (R01374, EC 1.4.5.1). Catalysed by D-amino-acid dehydrogenase: KOX_23495.
Phenylacetaldehyde <=> Phenylacetic acid. Phenylacetaldehyde + NAD+ + H2O <=> Phenylacetic acid + NADH + H+ (R02536, EC 1.2.1.39). Catalysed by phenylacetaldehyde dehydrogenase: KOX_19195.
2-Phenylacetamide => Phenylacetic acid. 2-Phenylacetamide + H2O <=> Phenylacetic acid + Ammonia (R02540, EC 3.5.1.4). Catalysed by amidase: KOX_09850, KOX_13720, KOX_20510.
L-Phenylalanine => N-Acetyl-L-phenylalanine. Acetyl-CoA + L-Phenylalanine <=> CoA + N-Acetyl-L-phenylalanine (R00693, EC 2.3.1.53). Catalysed by L-phenylalanine/L-methionine N-acetyltransferase: KOX_04775.
L-Phenylalanine => 2-Phenylacetamide. L-Phenylalanine + Oxygen <=> 2-Phenylacetamide + CO2 (R00698, EC 1.11.1.21). Catalysed by catalase-peroxidase: KOX_20220.
Phenethylamine <=> Phenylacetaldehyde. Phenethylamine + Oxygen + H2O <=> Phenylacetaldehyde + Ammonia + Hydrogen peroxide (R02613, EC 1.4.3.21). Catalysed by primary-amine oxidase: tynA (KOX_19410).
Phenyllactate <=> Phenylpyruvate. Phenyllactate + NADP+ <=> Phenylpyruvate + NADPH + H+ (R01371, EC 1.1.1.237). Catalysed by hydroxycarboxylate dehydrogenase B: KOX_22540, KOX_18735.

## Modules complete in this genome
Trans-cinnamate degradation, trans-cinnamate => acetyl-CoA (M00545)
Phenylacetate degradation, phenylaxetate => acetyl-CoA/succinyl-CoA (M00878)
